# De Novo Triacylglycerol Biosynthesis TG(14:1(9Z)/22:2(13Z,16Z)/24:0) (SMP0088733, PW089752)

Organism: Rattus norvegicus
Category: Metabolic

## Summary
A triglyceride (TG, triacylglycerol, TAG, or triacylglyceride) is an ester derived from glycerol and three fatty acids. Triglycerides are the main constituents of body fat in humans and other animals, as well as vegetable fat. They are also present in the blood to enable the bidirectional transference of adipose fat and blood glucose from the liver, and are a major component of human skin oils (Wikipedia). De novo biosynthesis of triglycerides is also known as the phosphatidic acid pathway, and it is mainly associated with the liver and adipose tissue. All membrane-localized enzymes are coloured dark green in the image. First, dihydroxyacetone phosphate (or glycerone phosphate) from glycolysis is used by the cytosolic enzyme glycerol-3-phosphate dehydrogenase [NAD(+)] to synthesize sn-glycerol 3-phosphate. Second, the mitochondrial outer membrane enzyme glycerol-3-phosphate acyltransferase esterifies an acyl-group to the sn-1 position of sn-glycerol 3-phosphate to form 1-acyl-sn-glycerol 3-phosphate (lysophosphatidic acid or LPA). The next three steps are localized to the endoplasmic reticulum membrane. The enzyme 1-acyl-sn-glycerol-3-phosphate acyltransferase converts LPA into phosphatidic acid (1,2-diacyl-sn-glycerol 3-phosphate) by esterifying an acyl-group to the sn-2 position of the glycerol backbone. Next, magnesium-dependent phosphatidate phosphatase catalyzes the conversion of phosphatidic acid into diacylglycerol. Last, the enzyme diacylglycerol O-acyltransferase synthesizes triacylglycerol from diacylglycerol and a fatty acyl-CoA.

## Steps
1. NADH + Dihydroxyacetone phosphate + Hydrogen Ion => NAD + Glycerol 3-phosphate; enzyme: Glycerol-3-phosphate dehydrogenase [NAD(+)], cytoplasmic (Gpd1l)
2. Myristoleoyl-CoA + Glycerol 3-phosphate => Coenzyme A + LPA(14:1(9Z)/0:0); enzyme: Glycerol-3-phosphate acyltransferase 2, mitochondrial (Gpat2)
3. Transport: LPA(14:1(9Z)/0:0) [Mitochondrial Outer Membrane] => LPA(14:1(9Z)/0:0) [Endoplasmic Reticulum Membrane]
4. LPA(14:1(9Z)/0:0) + Docosadienoyl-CoA => Coenzyme A + PA(14:1(9Z)/22:2(13Z,16Z)); enzyme: 1-acylglycerol-3-phosphate O-acyltransferase 1
5. PA(14:1(9Z)/22:2(13Z,16Z)) + Water => DG(14:1(9Z)/22:2(13Z,16Z)/0:0) + Phosphate; enzyme: Lipin 2
6. Tetracosanoyl-CoA + DG(14:1(9Z)/22:2(13Z,16Z)/0:0) => Coenzyme A + TG(14:1(9Z)/22:2(13Z,16Z)/24:0); enzyme: Diacylglycerol O-acyltransferase (Dgat1)

## Linked pathways
Glycolysis via Dihydroxyacetone phosphate

## Proteins
Glycerol-3-phosphate dehydrogenase [NAD(+)] (Gpd1l, D3ZAP9); Glycerol-3-phosphate acyltransferase 2, mitochondrial (Gpat2, D3ZI76); 1-acylglycerol-3-phosphate O-acyltransferase 1; Lipin 2; Diacylglycerol O-acyltransferase 1 (Dgat1, Q9ERM3)

## Metabolites
Coenzyme A; DG(14:1(9Z)/22:2(13Z,16Z)/0:0); Dihydroxyacetone phosphate; Docosadienoyl-CoA; Glycerol 3-phosphate; Hydrogen Ion; LPA(14:1(9Z)/0:0); Myristoleoyl-CoA; NAD; NADH; PA(14:1(9Z)/22:2(13Z,16Z)); Phosphate; TG(14:1(9Z)/22:2(13Z,16Z)/24:0); Tetracosanoyl-CoA; Water